One subsystem of AGORA2 Staphylococcus aureus subsp aureus CGS01, a genome-scale metabolic model of Staphylococcus aureus subsp aureus CGS01, version 2.01: 20 reactions and 19 genes.

reaction | equation | compartment | EC | gene rule | PMID
Deoxyribokinase | ATP + 2-deoxy-D-ribose -> 2-deoxy-D-ribose 5-phosphate(2-) + ADP + H+ | cytosol | 2.7.1.15 | CGSSA01_RS17720 | -
2-Deoxy-D-ribose-5-phosphate acetaldehyde-lyase | 2-deoxy-D-ribose 5-phosphate(2-) <-> Acetaldehyde + Glyceraldehyde 3-phosphate | cytosol | 4.1.2.4 | CGSSA01_RS28675 or CGSSA01_RS26830 | -
Transaldolase | Glyceraldehyde 3-phosphate + Sedoheptulose 7-phosphate <-> D-Erythrose 4-phosphate + D-Fructose 6-phosphate | cytosol | 2.2.1.2 | 543539.3.2592_41.peg | -
Sedoheptulose 1,7-bisphosphate D-glyceraldehyde-3-phosphate-lyase | Sedoheptulose 1,7-bisphosphate <-> Dihydroxyacetone phosphate + D-Erythrose 4-phosphate | cytosol | 4.1.2.13 | CGSSA01_RS24445 or CGSSA01_RS24230 | -
Transketolase | D-Erythrose 4-phosphate + D-xylulose 5-phosphate(2-) <-> D-Fructose 6-phosphate + Glyceraldehyde 3-phosphate | cytosol | 2.2.1.1 | 543539.3.362_42.peg | -
Transketolase | alpha-D-Ribose 5-phosphate + D-xylulose 5-phosphate(2-) <-> Glyceraldehyde 3-phosphate + Sedoheptulose 7-phosphate | cytosol | 2.2.1.1 | 543539.3.362_42.peg | -
ATPSedoheptulose 7-phosphate 1-phosphotransferase | ATP + Sedoheptulose 7-phosphate -> ADP + H+ + Sedoheptulose 1,7-bisphosphate | cytosol | 2.7.1.11 | CGSSA01_RS23325 | -
2-Deoxy-D-Ribose 1-Phosphate 1, 5-Phosphomutase Ec:5.4.2.7 | 2-Deoxy-D-ribose 1-phosphate <-> 2-deoxy-D-ribose 5-phosphate(2-) | cytosol | 5.4.2.7 | CGSSA01_RS18365 | -
glucose 6-phosphate dehydrogenase | D-Glucose 6-phosphate + NADP+ -> 6-phospho-D-glucono-1,5-lactone + H+ + NADPH | cytosol | - | CGSSA01_RS16740 | -
6-Phosphogluconolactonase | 6-phospho-D-glucono-1,5-lactone + H2O -> 6-Phospho-D-gluconate + H+ | cytosol | 3.1.1.31 | 543539.3.2326_32.peg | -
Phosphogluconate Dehydrogenase | 6-Phospho-D-gluconate + NADP+ -> CO2 + NADPH + D-ribulose 5-phosphate(2-) | cytosol | 1.1.1.351, 1.1.1.44 | 543539.3.174_18.peg | -
Ribulose 5-Phosphate 3-Epimerase | D-ribulose 5-phosphate(2-) <-> D-xylulose 5-phosphate(2-) | cytosol | 5.1.3.1 | CGSSA01_RS16990 | -
Ribose-5-Phosphate Isomerase | alpha-D-Ribose 5-phosphate <-> D-ribulose 5-phosphate(2-) | cytosol | 5.3.1.6 | CGSSA01_RS18490 | -
gluconokinase | ATP + D-gluconate -> 6-Phospho-D-gluconate + ADP + H+ | cytosol | 2.7.1.12 | CGSSA01_RS23695 | -
Phosphopentomutase | alpha-D-Ribose 1-phosphate <-> alpha-D-Ribose 5-phosphate | cytosol | 5.4.2.-, 5.4.2.2, 5.4.2.7 | CGSSA01_RS18365 | -
Phosphoribosylpyrophosphate Synthetase | ATP + alpha-D-Ribose 5-phosphate <-> AMP + H+ + 5-Phospho-alpha-D-ribose 1-diphosphate | cytosol | 2.7.6.1 | CGSSA01_RS28210 | -
Ribokinase | ATP + D-ribose -> ADP + H+ + alpha-D-Ribose 5-phosphate | cytosol | 2.7.1.15 | CGSSA01_RS17720 | -
D-Ribulokinase | ATP + D-ribulose -> ADP + H+ + D-ribulose 5-phosphate(2-) | cytosol | 2.7.1.47 | CGSSA01_RS26045 | -
L-ribulokinase (L-ribulose) | ATP + L-Ribulose -> ADP + H+ + L-Ribulose 5-phosphate | cytosol | 2.7.1.16 | CGSSA01_RS26045 | -
Xylitol Dehydrogenase (D-Xyulose-Forming) | NAD+ + xylitol <-> H+ + NADH + D-xylulose | cytosol | 1.1.1.9 | CGSSA01_RS17790 or CGSSA01_RS17810 | -

Genes: CGSSA01_RS17720, CGSSA01_RS28675, CGSSA01_RS26830, CGSSA01_RS24445, CGSSA01_RS24230, CGSSA01_RS16740, 543539.3.174_18.peg, CGSSA01_RS23695, CGSSA01_RS23325, 543539.3.2326_32.peg, CGSSA01_RS18365, CGSSA01_RS28210, CGSSA01_RS26045, CGSSA01_RS16990, CGSSA01_RS18490, 543539.3.2592_41.peg, 543539.3.362_42.peg, CGSSA01_RS17790, CGSSA01_RS17810

Subsystem: Pentose phosphate pathway